Pentose phosphate pathway in Roseburia intestinalis
Subsystem of Roseburia_intestinalis_L1-82_fna_assembly_RAST_fbamodel_SEED_model (hzauzqy/Exogenous-Nutrients), a genome-scale metabolic model of Roseburia intestinalis. It holds 11 reactions and 15 genes.
The model file names no subsystems; reactions are grouped by the subsystem or pathway that their identifiers have in BiGG, VMH, KEGG or MetaCyc, so a group may be only a fragment of its pathway.

1. ATP:2-dehydro-3-deoxy-D-gluconate 6-phosphotransferase (rxn01123_c0), EC 2.7.1.178, 2.7.1.45
   ATP + 2-keto-3-deoxygluconate → H+ + ADP + 2-Keto-3-deoxy-6-phosphogluconate  (cytosol_0)
   Genes: COBRAProtein60 or COBRAProtein61

2. 2 dehydro 3 deoxy D gluconate 6 phosphate D glyceraldehyde 3 phosphate lyase (rxn03884_c0), EC 4.1.2.-, 4.1.2.14
   2-Keto-3-deoxy-6-phosphogluconate → Pyruvate + Glyceraldehyde3-phosphate  (cytosol_0)
   Genes: COBRAProtein49 or COBRAProtein50

3. sedoheptulose 7 phosphate D glyceraldehyde 3 phosphate glyceronetransferase (rxn01333_c0), EC 2.2.1.2
   Glyceraldehyde3-phosphate + Sedoheptulose7-phosphate ⇌ D-fructose-6-phosphate + D-Erythrose4-phosphate  (cytosol_0)
   Genes: COBRAProtein88

4. Sedoheptulose 7 phosphate D glyceraldehyde 3 phosphate glycolaldehyde transferase (rxn01200_c0), EC 2.2.1.1
   Glyceraldehyde3-phosphate + Sedoheptulose7-phosphate ⇌ D-Xylulose5-phosphate + ribose-5-phosphate  (cytosol_0)
   Genes: COBRAProtein118 or COBRAProtein116 or COBRAProtein117 or COBRAProtein115

5. D ribose 5 phosphate aldose ketose isomerase (rxn00777_c0), EC 5.3.1.6
   ribose-5-phosphate ⇌ D-Ribulose5-phosphate  (cytosol_0)
   Genes: COBRAProtein51

6. D-Ribulose-5-phosphate 3-epimerase (rxn01116_c0), EC 5.1.3.1
   D-Ribulose5-phosphate ⇌ D-Xylulose5-phosphate  (cytosol_0)
   Genes: COBRAProtein62

7. D Xylulose 5 phosphate D glyceraldehyde 3 phosphate lyase adding phosphate acetyl phosphate forming (rxn01187_c0), EC 4.1.2.22, 4.1.2.9
   Phosphate + D-Xylulose5-phosphate → H2O + Glyceraldehyde3-phosphate + Acetylphosphate  (cytosol_0)
   Genes: COBRAProtein84

8. ATP D ribose 5 phosphate diphosphotransferase (rxn00770_c0), EC 2.7.6.1
   ATP + ribose-5-phosphate ⇌ H+ + PRPP + AMP  (cytosol_0)
   Genes: COBRAProtein105

9. D-Ribose 1,5-phosphomutase (rxn00778_c0), EC 5.4.2.2, 5.4.2.7
   Ribose 1-phosphate ⇌ ribose-5-phosphate  (cytosol_0)
   Genes: COBRAProtein623

10. 6-Phospho-D-glucono-1,5-lactone lactonohydrolase (rxn01476_c0), EC 3.1.1.31
   H2O + 6-phospho-D-glucono-1-5-lactone → H+ + 6-Phospho-D-gluconate  (cytosol_0)
   Genes: COBRAProtein87

11. 2-Deoxy-D-ribose 1-phosphate 1,5-phosphomutase (rxn01986_c0), EC 5.4.2.7
   deoxyribose-1-phosphate ⇌ deoxyribose-5-phosphate  (cytosol_0)
   Genes: COBRAProtein623